AGORA2 Pantoea agglomerans IG1: Nucleotide salvage pathway
Organism: Pantoea agglomerans IG1
4 reactions and 4 genes.
Reactions are grouped by the subsystem they have in other AGORA2 strains.

- Adenine + 5-Phospho-alpha-D-ribose 1-diphosphate -> AMP + Diphosphate in the cytoplasm. Adenine Phosphoribosyltransferase (EC 2.4.2.7, 2.4.2.8), encoded by g.24285.CDS.2035.
- Guanine + 5-Phospho-alpha-D-ribose 1-diphosphate -> GMP + Diphosphate in the cytoplasm. Guanine Phosphoribosyltransferase (EC 2.4.2.22, 2.4.2.7, 2.4.2.8), encoded by g.24285.CDS.3613 or g.24285.CDS.2237.
- Hypoxanthine + 5-Phospho-alpha-D-ribose 1-diphosphate -> IMP + Diphosphate in the cytoplasm. Hypoxanthine Phosphoribosyltransferase (Hypoxanthine) (EC 2.4.2.8), encoded by g.24285.CDS.3613.
- 5-Phospho-alpha-D-ribose 1-diphosphate + uracil -> Diphosphate + UMP in the cytoplasm. uracil phosphoribosyltransferase (EC 2.4.2.9), encoded by unknown gene and g.24285.CDS.2802.

Genes: g.24285.CDS.2035, g.24285.CDS.3613, g.24285.CDS.2237, g.24285.CDS.2802